One subsystem of 887899.3 (emmamglass/ProbioticsAndWomensHealth), a genome-scale metabolic model of Mobiluncus holmesii ATCC 35242: 7 reactions and 8 genes.
The model file names no subsystems; reactions are grouped by the subsystem or pathway that their identifiers have in BiGG, VMH, KEGG or MetaCyc, so a group may be only a fragment of its pathway.
The model names genes by KEGG entries, such as mcu:HMPREF0573_10167. These are probably homologs, not this organism's own genes.

1. Mannose-1-Phosphate Guanylyltransferase, EC 2.7.7.13
   GTP + D-Mannose1-phosphate => GDP-mannose + PPi  (cytosol)
   Genes: mcu:HMPREF0573_10167

2. D-Fructose 1-phosphate D-glyceraldehyde-3-phosphate-lyase, EC 4.1.2.13
   D-fructose-1-phosphate <=> D-Glyceraldehyde + Glycerone-phosphate  (cytosol)
   Genes: mcu:HMPREF0573_10963 or mcu:HMPREF0573_10534

3. D-Allose-6-Phosphate Aldose-Ketose-Isomerase, EC 5.3.1.-
   D-Allose 6-phosphate <=> Allulose 6-phosphate  (cytosol)
   Genes: mcu:HMPREF0573_11182

4. D-Mannose 6-phosphate 1,6-phosphomutase, EC 5.4.2.8
   D-Mannose1-phosphate <=> D-mannose-6-phosphate  (cytosol)
   Genes: maur:BOH66_05075

5. D-mannose-6-phosphate aldose-ketose-isomerase, EC 5.3.1.8
   D-mannose-6-phosphate <=> 6-O-phosphonato-beta-D-fructofuranose  (cytosol)
   Genes: mcu:HMPREF0573_11077

6. Diphosphate:Beta-D-Fructose-6-Phosphate 1-Phosphotransferase, EC 2.7.1.90
   PPi + 6-O-phosphonato-beta-D-fructofuranose <=> Phosphate + H+ + 1,6-di-O-phosphonato-beta-D-fructofuranose  (cytosol)
   Genes: mcu:HMPREF0573_11799

7. ATP:D-fructose 6-phosphotransferase, EC 2.7.1.1, 2.7.1.4
   D-Fructose + ATP <=> ADP + H+ + 6-O-phosphonato-beta-D-fructofuranose  (cytosol)
   Genes: mcu:HMPREF0573_11505

Genes: mcu:HMPREF0573_10167, mcu:HMPREF0573_10963, mcu:HMPREF0573_10534, mcu:HMPREF0573_11182, mcu:HMPREF0573_11077, mcu:HMPREF0573_11799, maur:BOH66_05075, mcu:HMPREF0573_11505

Subsystem: Fructose and mannose metabolism